sve_target_model_sco_complete (kaist-sbml/gem): Glycine and Serine Metabolism
Organism: an organism or community that the file does not name
8 reactions and 13 genes.

- ATP + (R)-Glycerate → D-Glycerate 2-phosphate + ADP + H+ in the cytoplasm. glycerate kinase (EC 2.7.1.165, 2.7.1.31), encoded by SVEN_RS31185.
- 3-Phospho-D-glycerate + NAD+ → 3-Phosphohydroxypyruvate + H+ + NADH in the cytoplasm. phosphoglycerate dehydrogenase (EC 1.1.1.95), encoded by SVEN_RS25750 or SVEN_RS17355.
- 3-Phosphohydroxypyruvate + L-Glutamate → O-Phospho-L-serine + 2-Oxoglutarate in the cytoplasm. phosphoserine transaminase (EC 2.6.1.52), encoded by SVEN_RS20645.
- O-Phospho-L-serine + H2O → Phosphate + L-Serine in the cytoplasm. phosphoserine phosphatase (L-serine) (EC 3.1.3.3), encoded by SVEN_RS07070.
- 5,6,7,8-Tetrahydrofolate + L-Serine → 5,10-Methylenetetrahydrofolate + Glycine + H2O in the cytoplasm. glycine hydroxymethyltransferase, encoded by SVEN_RS24890 or SVEN_RS22395 or SVEN_RS25515 or SVEN_RS24890 or SVEN_RS22395 or SVEN_RS25515.
- Acetyl-CoA + Glycine ⇌ L-2-Amino-3-oxobutanoate + CoA in the cytoplasm. glycine C-acetyltransferase (EC 2.3.1.29, 2.3.1.37), encoded by SVEN_RS04080 or SVEN_RS01470.
- L-Serine → Ammonium + Pyruvate in the cytoplasm. L-serine deaminase (EC 4.3.1.15, 4.3.1.17, 4.3.1.19), encoded by SVEN_RS22930 or SVEN_RS25510.
- L-Threonine + NAD+ → NADH + L-2-Amino-3-oxobutanoate + H+ in the cytoplasm. L-threonine dehydrogenase (EC 1.1.1.103), encoded by SVEN_RS01475.

Genes: SVEN_RS24890, SVEN_RS22395, SVEN_RS25515, SVEN_RS04080, SVEN_RS01470, SVEN_RS31185, SVEN_RS25750, SVEN_RS17355, SVEN_RS20645, SVEN_RS07070, SVEN_RS22930, SVEN_RS25510, SVEN_RS01475